Pathway: Degradation of aromatic compounds - Staphylococcus aureus M1 (MRSA)
KEGG pathway saum01220
Organism: Staphylococcus aureus M1 (MRSA) (Prokaryotes > Bacteria > Bacilli > Staphylococcus)
Derived from the reference map by orthology, which does not show that the pathway is active here.
Class: Pathway map

Reactions
- Catechol => 2-Hydroxymuconate semialdehyde. Catechol + Oxygen <=> 2-Hydroxymuconate semialdehyde (R00816, EC 1.13.11.2). Catalysed by catechol 2,3-dioxygenase: BN843_11010, BN843_25580.
- 2-Hydroxymuconate <=> gamma-Oxalocrotonate (R03966, EC 5.3.2.6). Catalysed by 4-oxalocrotonate tautomerase: BN843_12770.
- Acetaldehyde => Acetyl-CoA. Acetaldehyde + CoA + NAD+ <=> Acetyl-CoA + NADH + H+ (R00228, EC 1.2.1.10). Catalysed by acetaldehyde dehydrogenase / alcohol dehydrogenase: Alcohol dehydrogenase (BN843_1530).
- 4-Methylcatechol => 2-Hydroxy-5-methyl-cis,cis-muconic semialdehyde. 4-Methylcatechol + Oxygen <=> 2-Hydroxy-5-methyl-cis,cis-muconic semialdehyde (R05295, EC 1.13.11.2). Catalysed by catechol 2,3-dioxygenase: BN843_11010, BN843_25580.
- 2-Hydroxy-5-methyl-cis,cis-muconate <=> 2-Oxo-5-methyl-cis-muconate (R05389, EC 5.3.2.6). Catalysed by 4-oxalocrotonate tautomerase: BN843_12770.
- 2,3-Dihydroxytoluene => 2-Hydroxy-6-keto-2,4-heptadienoate. 2,3-Dihydroxytoluene + Oxygen <=> 2-Hydroxy-6-keto-2,4-heptadienoate (R04089, EC 1.13.11.2). Catalysed by catechol 2,3-dioxygenase: BN843_11010, BN843_25580.
- 3-Vinylcatechol => 2-Hydroxy-6-oxoocta-2,4,7-trienoate. 3-Vinylcatechol + Oxygen <=> 2-Hydroxy-6-oxoocta-2,4,7-trienoate (R05404, EC 1.13.11.2). Catalysed by catechol 2,3-dioxygenase: BN843_11010, BN843_25580.
- 1-Hydroxymethylnaphthalene => 1-Naphthaldehyde. 1-Hydroxymethylnaphthalene + NAD+ <=> 1-Naphthaldehyde + NADH + H+ (R06917, EC 1.1.1.1). Catalysed by acetaldehyde dehydrogenase / alcohol dehydrogenase: Alcohol dehydrogenase; alcohol dehydrogenase, propanol-preferring: BN843_6090.
- (2-Naphthyl)methanol => 2-Naphthaldehyde. (2-Naphthyl)methanol + NAD+ <=> 2-Naphthaldehyde + NADH + H+ (R06927, EC 1.1.1.1). Catalysed by acetaldehyde dehydrogenase / alcohol dehydrogenase: Alcohol dehydrogenase; alcohol dehydrogenase, propanol-preferring: BN843_6090.
